Benzoate degradation in Haemophilus influenzae
Subsystem of 727.972 (emmamglass/PATHGENN), a genome-scale metabolic model of Haemophilus influenzae. It holds 4 reactions and 4 genes.
The model file names no subsystems; reactions are grouped by the subsystem or pathway that their identifiers have in BiGG, VMH, KEGG or MetaCyc, so a group may be only a fragment of its pathway.
The model names genes by KEGG entries, such as rsc:RCFBP_11121. These are probably homologs, not this organism's own genes.

reaction | equation | compartment | EC | gene rule | PMID
rxn02483_c: 4-Carboxymuconolactone carboxy-lyase | 4-Carboxymuconolactone + H+ -> 3-oxoadipate-enol-lactone + CO2 | cytosol | 4.1.1.44 | rsc:RCFBP_11121 or kst:KSMBR1_3469 | -
rxn00004_c: 4-Hydroxy-4-Methyl-2-Oxoglutarate Pyruvate-Lyase (Pyruvate-Forming) | Parapyruvate <-> 2 Pyruvate | cytosol | 4.1.3.17 | nml:Namu_3330 | -
rxn00255_c: 4-Carboxy-4-Hydroxy-2-Oxoadipate Oxaloacetate-Lyase (Pyruvate-Forming) | 4-Carboxy-4-hydroxy-2-oxoadipate <-> Pyruvate + Oxaloacetate | cytosol | 4.1.3.17 | nml:Namu_3330 | -
rxn02788_c: 4-oxalocrotonate tautomerase | 2-Hydroxymuconate <-> 4-Oxalocrotonate | cytosol | 5.3.2.-, 5.3.2.6 | byi:BYI23_B008580 | -